Glycolysis / Gluconeogenesis in Geobacillus thermoleovorans
Subsystem of KBase model GCF_001610955.1, a genome-scale metabolic model of Geobacillus thermoleovorans. It holds 22 reactions and 34 genes.
The model file names no subsystems; reactions are grouped by the subsystem or pathway that their identifiers have in BiGG, VMH, KEGG or MetaCyc, so a group may be only a fragment of its pathway.

- ATP + Oxaloacetate → ADP + CO2 + Phosphoenolpyruvate in the cytosol. ATP:oxaloacetate carboxy-lyase (transphosphorylating;phosphoenolpyruvate-forming) (EC 4.1.1.49), encoded by pckA. KEGG R00341.
- ATP + Pyruvate ⇌ ADP + Phosphoenolpyruvate + H+ in the cytosol. ATP:pyruvate 2-O-phosphotransferase (EC 2.7.1.40), encoded by GT3570_RS14725 and pyk. KEGG R00200.
- 2-Phospho-D-glycerate ⇌ H2O + Phosphoenolpyruvate in the cytosol. 2-phospho-D-glycerate hydro-lyase (phosphoenolpyruvate-forming) (EC 4.2.1.11), encoded by eno. KEGG R00658.
- H2O + Salicin-6P → beta-D-Glucose 6-phosphate + Saligenin in the cytosol. Salicin 6-phosphate glucohydrolase (EC 3.2.1.86), encoded by GT3570_RS11135 and GT3570_RS15765 and GT3570_RS15755. KEGG R05134.
- beta-D-Glucose 6-phosphate ⇌ D-fructose-6-phosphate in the cytosol. beta-D-Glucose 6-phosphate ketol-isomerase (EC 5.3.1.9), encoded by GT3570_RS14310. KEGG R03321.
- ATP + beta-D-Glucose ⇌ ADP + H+ + beta-D-Glucose 6-phosphate in the cytosol. ATP:beta-D-glucose 6-phosphotransferase (EC 2.7.1.1, 2.7.1.2), encoded by GT3570_RS11850. KEGG R01600.
- D-glucose-6-phosphate ⇌ beta-D-Glucose 6-phosphate in the cytosol. alpha-D-Glucose 6-phosphate ketol-isomerase (EC 5.1.3.15, 5.3.1.9), encoded by GT3570_RS14310. KEGG R02739.
- ADPglucose + glycogen(n-1) ⇌ ADP + Glycogen in the cytosol. glycogen synthase (ADPGlc) (EC 2.4.1.21), encoded by glgA.
- H2O + Arbutin-6P → Quinol + beta-D-Glucose 6-phosphate in the cytosol. Arbutin 6-phosphate glucohydrolase (EC 3.2.1.86), encoded by GT3570_RS11135 and GT3570_RS15765 and GT3570_RS15755. KEGG R05133.
- 2-Phospho-D-glycerate ⇌ 3-Phosphoglycerate in the cytosol. 2-Phospho-D-glycerate 2,3-phosphomutase (EC 5.4.2.1, 5.4.2.11, 5.4.2.12), encoded by gpmI. KEGG R01518.
- ATP + 3-Phosphoglycerate ⇌ ADP + 1,3-Bisphospho-D-glycerate in the cytosol. ATP:3-phospho-D-glycerate 1-phosphotransferase (EC 2.7.2.3), encoded by GT3570_RS14895. KEGG R01512.
- NAD + Phosphate + Glyceraldehyde3-phosphate ⇌ NADH + H+ + 1,3-Bisphospho-D-glycerate in the cytosol. D-Glyceraldehyde-3-phosphate:NAD+ oxidoreductase(phosphorylating) (EC 1.2.1.12, 1.2.1.59), encoded by gap. KEGG R01061.
- H2O + 1,3-Bisphospho-D-glycerate → Phosphate + H+ + 3-Phosphoglycerate in the cytosol. 3-Phospho-D-glyceroyl phosphate phosphohydrolase (EC 3.6.1.7), encoded by GT3570_RS02030. KEGG R01515.
- NADPH + H+ + 1,3-Bisphospho-D-glycerate → NADP + Phosphate + Glyceraldehyde3-phosphate in the cytosol. D-Glyceraldehyde-3-phosphate:NADP+ oxidoreductase(phosphorylating) (EC 1.2.1.13, 1.2.1.59), encoded by GT3570_RS13360. KEGG R01063.
- Glyceraldehyde3-phosphate ⇌ Glycerone-phosphate in the cytosol. D-glyceraldehyde-3-phosphate aldose-ketose-isomerase (EC 5.3.1.1), encoded by tpiA. KEGG R01015.
- NAD + Ethanol ⇌ NADH + H+ + Acetaldehyde in the cytosol. Ethanol:NAD+ oxidoreductase (EC 1.1.1.1, 1.1.1.71), encoded by GT3570_RS09280 and GT3570_RS01015 and GT3570_RS08900 and GT3570_RS03475 and adhP and GT3570_RS13570. KEGG R00754.
- H2O + NAD + Acetaldehyde → NADH + Acetate + 2 H+ in the cytosol. Acetaldehyde:NAD+ oxidoreductase (EC 1.2.1.3, 1.2.1.5), encoded by adh and GT3570_RS01010 and GT3570_RS01865 and GT3570_RS13560 and adh. KEGG R00710.
- ATP + CoA + Acetate ⇌ PPi + AMP + Acetyl-CoA + H+ in the cytosol. Acetate:CoA ligase (AMP-forming) (EC 6.2.1.1), encoded by acsA. KEGG R00235.
- Acetyl-CoA + Dihydrolipoamide ⇌ CoA + S-Acetyldihydrolipoamide in the cytosol. acetyl-CoA:enzyme N6-(dihydrolipoyl)lysine S-acetyltransferase (EC 2.3.1.12), encoded by GT3570_RS05000 or GT3570_RS03430. KEGG R02569.
- Lipoamide + 2-Hydroxyethyl-ThPP ⇌ TPP + S-Acetyldihydrolipoamide in the cytosol. 2-(alpha-Hydroxyethyl)thiamine diphosphate:lipoamide (EC 1.2.4.1), encoded by pdhB and pdhA. KEGG R03270.
- Pyruvate + TPP + H+ → CO2 + 2-Hydroxyethyl-ThPP in the cytosol. pyruvate:thiamin diphosphate acetaldehydetransferase (decarboxylating) (EC 1.2.4.1, 2.2.1.6, 4.1.1.1), encoded by (ilvB and ilvN) or (pdhB and pdhA). KEGG R00014.
- Glucose-1-phosphate ⇌ D-glucose-6-phosphate in the cytosol. alpha-D-Glucose 1-phosphate 1,6-phosphomutase (EC 5.4.2.2, 5.4.2.5), encoded by GT3570_RS01810. KEGG R08639.

Genes: pckA, pdhB, pdhA, GT3570_RS14725, pyk, GT3570_RS11135, GT3570_RS15765, GT3570_RS15755, gap, adh, GT3570_RS01010, GT3570_RS01865, GT3570_RS13560, GT3570_RS14310, tpiA, glgA, GT3570_RS05000, GT3570_RS03430, GT3570_RS11850, GT3570_RS14895, gpmI, GT3570_RS02030, GT3570_RS09280, GT3570_RS01015, GT3570_RS08900, GT3570_RS03475, adhP, GT3570_RS13570, ilvB, ilvN, eno, acsA, GT3570_RS13360, GT3570_RS01810